AGORA2 Shigella flexneri 1485 80: Purine catabolism
Organism: Shigella flexneri 1485 80
11 reactions and 9 genes.

- 5-amino-1-(5-phospho-D-ribosyl)imidazole-4-carboxylate + H+ -> 5-amino-1-(5-phospho-D-ribosyl)imidazole + CO2 in the cytosol. 5aizc decarboxylase (EC 4.1.1.21), encoded by (SF148580_RS03345 and SF148580_RS03340) or SF148580_RS03345 or SF148580_RS03340. MetaNetX MNXR81638.
- Adenosine + H2O + H+ -> Inosine + Ammonium in the cytosol. Adenosine Deaminase (EC 3.5.4.4), encoded by SF148580_RS10015. Rhea 24411; KEGG R01560; MetaNetX MNXR95432.
- Inosine + phosphate <-> Hypoxanthine + alpha-D-Ribose 1-phosphate in the cytosol. Purine-Nucleoside Phosphorylase (Inosine) (EC 2.4.2.1, 2.4.2.15), encoded by SF148580_RS00820. Rhea 27649; KEGG R01863; MetaNetX MNXR103347.
- Deoxyinosine + phosphate <-> 2-Deoxy-D-ribose 1-phosphate + Hypoxanthine in the cytosol. Purine-Nucleoside Phosphorylase (Deoxyinosine) (EC 2.4.2.1, 2.4.2.4), encoded by SF148580_RS00820. Rhea 27753; KEGG R02748; MetaNetX MNXR103348.
- 2-deoxyadenosine + phosphate <-> 2-Deoxy-D-ribose 1-phosphate + Adenine in the cytosol. Purine-Nucleoside Phosphorylase (Deoxyadenosine) (EC 2.4.2.1), encoded by SF148580_RS00820. Rhea 27745; KEGG R02557; MetaNetX MNXR103344.
- Deoxyguanosine + phosphate <-> 2-Deoxy-D-ribose 1-phosphate + Guanine in the cytosol. Purine-Nucleoside Phosphorylase (Deoxyguanosine) (EC 2.4.2.1, 2.4.2.4), encoded by SF148580_RS00820. Rhea 27741; KEGG R01969; MetaNetX MNXR103346.
- Guanine + H2O + H+ -> Ammonium + Xanthine in the cytosol. Guanine Deaminase (EC 3.5.4.3), encoded by SF148580_RS17230. Rhea 14668; KEGG R01676; MetaNetX MNXR100464.
- Diphosphate + Xanthosine 5-phosphate <-> 5-Phospho-alpha-D-ribose 1-diphosphate + Xanthine in the cytosol. Xanthine phosphoribosyltransferase, reversible (EC 2.4.2.22, 2.4.2.8), encoded by SF148580_RS01540 or SF148580_RS02300. MetaNetX MNXR70076.
- Guanosine + phosphate <-> Guanine + alpha-D-Ribose 1-phosphate in the cytosol. Purine-Nucleoside Phosphorylase (Guanosine) (EC 2.4.2.1, 2.4.2.15), encoded by SF148580_RS00820. Rhea 13236; KEGG R02147; MetaNetX MNXR103345.
- Adenosine + H2O -> Adenine + D-ribose in the cytosol. adenosine hydrolase (EC 3.2.2.8), encoded by SF148580_RS01080. MetaNetX MNXR68287.
- H2O + IMP -> Inosine + phosphate in the cytosol. 5-Nucleotidase (IMP) (EC 3.1.3.5, 3.1.3.99), encoded by SF148580_RS03185. Rhea 27721; KEGG R01126; MetaNetX MNXR102030.